One subsystem of AGORA2 Leclercia adecarboxylata KY2, a genome-scale metabolic model of Leclercia adecarboxylata KY2, version 2.01: 20 reactions and 15 genes.
Reactions are grouped by the subsystem they have in other AGORA2 strains.

1. 4-amino-4-deoxychorismate synthase, EC 2.6.1.85
   chorismate + L-glutamine -> 4-amino-4-deoxychorismate + L-glutamate  (cytoplasm)
   Genes: RP28_RS16840 or RP28_RS12180 or RP28_RS12865

2. 4-aminobenzoate synthase, EC 4.1.3.38
   4-amino-4-deoxychorismate -> 4-Aminobenzoate + H+ + Pyruvate  (cytoplasm)
   Genes: RP28_RS02975

3. dihydropteroate synthase, EC 2.5.1.15
   2-Amino-4-hydroxy-6-hydroxymethyl-7,8-dihydropteridine + 4-Aminobenzoate -> Dihydropteroate + H2O  (cytoplasm)
   Genes: RP28_RS17480

4. dihydrofolate synthase, EC 6.3.2.12
   ATP + Dihydropteroate + L-glutamate -> ADP + 7,8-Dihydrofolate + H+ + phosphate  (cytoplasm)
   Genes: RP28_RS13680 and RP28_RS13680

5. dihydrofolate reductase, EC 1.5.1.3
   7,8-Dihydrofolate + NADP+ <-> Folate + NADPH  (cytoplasm)
   Genes: RP28_RS04410 or RP28_RS10840

6. Dihydrofolate Reductase, EC 1.5.1.3
   7,8-Dihydrofolate + H+ + NADPH <-> NADP+ + 5,6,7,8-Tetrahydrofolate  (cytoplasm)
   Genes: RP28_RS04410 or RP28_RS10840

7. TetrahydrofolateL-glutamate gamma-ligase (ADP-forming), EC 6.3.2.17
   ATP + L-glutamate + 5,6,7,8-Tetrahydrofolate -> ADP + H+ + phosphate + Tetrahydrofolyl-[Glu](2)  (cytoplasm)
   Genes: RP28_RS13680 and RP28_RS13680

8. dihydropteroate synthase, EC 2.5.1.15
   2-Amino-4-hydroxy-6-hydroxymethyl-7,8-dihydropteridine diphosphate + 4-Aminobenzoate -> Dihydropteroate + Diphosphate  (cytoplasm)
   Genes: RP28_RS17480

9. Folylpolyglutamate Synthetase (10Fthf), EC 6.3.2.17
   10-Formyltetrahydrofolate + ATP + 4 L-glutamate -> 10-formyltetrahydrofolate-[Glu](5) + ADP + 3 H2O + H+ + phosphate  (cytoplasm)
   Genes: RP28_RS13680 and RP28_RS13680

10. dihydroneopterin aldolase, EC 4.1.2.25
   Dihydroneopterin -> 2-Amino-4-hydroxy-6-hydroxymethyl-7,8-dihydropteridine + glycolaldehyde  (cytoplasm)
   Genes: RP28_RS18085

11. 2-amino-4-hydroxy-6-hydroxymethyldihydropteridine diphosphokinase, EC 2.7.6.3
   2-Amino-4-hydroxy-6-hydroxymethyl-7,8-dihydropteridine + ATP -> 2-Amino-4-hydroxy-6-hydroxymethyl-7,8-dihydropteridine diphosphate + AMP + H+  (cytoplasm)
   Genes: RP28_RS10425

12. 5-Formethyltetrahydrofolate Cyclo-Ligase, EC 6.3.3.2
   5-formyltetrahydrofolate(2-) + ATP -> ADP + 5,10-Methenyltetrahydrofolate + phosphate  (cytoplasm)
   Genes: RP28_RS07720

13. Methenyltetrahydrofolate Cyclohydrolase, EC 3.5.4.9
   H2O + 5,10-Methenyltetrahydrofolate <-> 10-Formyltetrahydrofolate + H+  (cytoplasm)
   Genes: RP28_RS22455 and RP28_RS22455

14. formyltetrahydrofolate deformylase, EC 3.5.1.10
   10-Formyltetrahydrofolate + H2O -> Formate + H+ + 5,6,7,8-Tetrahydrofolate  (cytoplasm)
   Genes: RP28_RS12325

15. Methylenetetrahydrofolate Dehydrogenase (NADP), EC 1.5.1.5
   5,10-Methylenetetrahydrofolate + NADP+ <-> 5,10-Methenyltetrahydrofolate + NADPH  (cytoplasm)
   Genes: RP28_RS22455 and RP28_RS22455

16. methylenetetrahydrofolate reductase NADPH2, EC 1.5.1.20
   5-Methyltetrahydrofolate + NADP+ <-> 2 H+ + 5,10-Methylenetetrahydrofolate + NADPH  (cytoplasm)
   Genes: RP28_RS19995

17. GTP 7, 8-8, 9-Dihydrolase, EC 3.5.4.16
   GTP + H2O -> Formamidopyrimidine nucleoside triphosphate  (cytoplasm)
   Genes: RP28_RS14290

18. Formamidopyrimidine Nucleoside Triphosphate 7, 8-8, 9-Dihydrolase, EC 3.5.4.16
   Formamidopyrimidine nucleoside triphosphate + H2O -> 2,5-Diaminopyrimidine nucleoside triphosphate + Formate + H+  (cytoplasm)
   Genes: RP28_RS14290

19. GTP 7, 8-8, 9-Dihydrolase, EC 3.5.4.16
   2,5-Diaminopyrimidine nucleoside triphosphate -> 2,5-Diamino-6-(5-triphosphoryl-3,4-trihydroxy-2-oxopentyl)- amino-4-oxopyrimidine  (cytoplasm)
   Genes: RP28_RS14290

20. 2-Amino-4-Hydroxy-6- (Erythro-1, 2, 3-Trihydroxypropyl) Dihydropteridine Triphosphate 7, 8-8, 9-Dihydrolase, EC 3.5.4.16
   7,8-dihydroneopterin 3-triphosphate(4-) + H2O -> 2,5-Diamino-6-(5-triphosphoryl-3,4-trihydroxy-2-oxopentyl)- amino-4-oxopyrimidine  (cytoplasm)
   Genes: RP28_RS14290

Subsystem: Folate metabolism